74426.49 (emmamglass/ProbioticsAndWomensHealth): Butanoate metabolism
Organism: Collinsella aerofaciens
6 reactions and 3 genes.
The model file names no subsystems; reactions are grouped by the subsystem or pathway that their identifiers have in BiGG, VMH, KEGG or MetaCyc, so a group may be only a fragment of its pathway.
Gene identifiers with a prefix, such as eel:EUBELI_00707, appear to be sequence matches in KEGG and can belong to other species.

- (S,S)-2,3-Butanediol + NAD ⇌ NADH + H+ + ACTN in the cytosol. (S,S)-Butane-2,3-diol:NAD+ oxidoreductase (EC 1.1.1.76), encoded by eel:EUBELI_00707.
- ACTN + NAD ⇌ DTYL + NADH + H+ in the cytosol. Acetoin:NAD+ oxidoreductase (EC 1.1.1.-, 1.1.1.304, 1.1.1.5), encoded by eel:EUBELI_00707.
- (-)-acetoin + NAD ⇌ NADH + H+ + DTYL in the cytosol. (R)-Acetoin:NAD+ oxidoreductase (EC 1.1.1.303), encoded by eel:EUBELI_00707.
- BDOH + NAD ⇌ NADH + H+ + ACTN in the cytosol. (R,R)-Butane-2,3-diol:NAD+ oxidoreductase (EC 1.1.1.4), encoded by eel:EUBELI_00707.
- Butanal + NAD + CoA ⇌ NADH + H+ + Butyryl-CoA in the cytosol. butanal dehydrogenase (EC 1.2.1.10, 1.2.1.57, 1.2.1.87), encoded by caer:CSV91_03400.
- Butyrate + ATP ⇌ Butanoylphosphate + ADP in the cytosol. Atp:Butanoate 1-Phosphotransferase (EC 2.7.2.7), encoded by caer:CSV91_01000.

Genes: eel:EUBELI_00707, caer:CSV91_03400, caer:CSV91_01000